filtered-Reactions.tbl (DriesClose/Validation-PaRMMoSaHN): glycogen biosynthesis I (from ADP-D-Glucose)
Organism: an organism or community that the file does not name
10 reactions and 5 genes.

reaction | equation | compartment | EC | gene rule | PMID
ATP:alpha-D-glucose-1-phosphate adenylyltransferase | ATP + Glucose-1-phosphate <-> PPi + ADPglucose | cytosol | 2.7.7.27 | EGBHEG_22360 | -
glycogen synthase (ADPGlc) | ADPglucose + glycogen(n-1) -> ADP + Glycogen | cytosol | 2.4.1.21 | EGBHEG_22345 | -
1,4-alpha-glucan branching enzyme | Amylose <-> Glycogen | cytosol | 2.4.1.18 | EGBHEG_22340 | -
alpha-D-Glucose 1-phosphate 1,6-phosphomutase | Glucose-1-phosphate <-> D-glucose-6-phosphate | cytosol | 5.4.2.2, 2.7.5.1 | EGBHEG_23970 | -
D-Ribose 1,5-phosphomutase | Ribose 1-phosphate <-> ribose-5-phosphate | cytosol | 5.4.2.7, 2.7.5.6 | EGBHEG_16090 or EGBHEG_23970 | -
alpha-D-Hexose 1-phosphate 1,6-phosphomutase | alpha-D-Hexose 1-phosphate <-> alpha-D-Hexose 6-phosphate | cytosol | 5.4.2.2, 2.7.5.1 | EGBHEG_23970 | -
1,4-alpha-glucan branching enzyme (glycogen -> bglycogen) | branching glycogen -> Glycogen | cytosol | 2.4.1.18 | EGBHEG_22340 | -
alpha-D-glucose 1,6-phosphomutase | Glucose-1-phosphate <-> beta-D-Glucose 6-phosphate | cytosol | 5.4.2.2, 2.7.5.1 | EGBHEG_23970 | -
D-Ribose 1,5-phosphomutase | Ribose 1-phosphate <-> alpha-D-Ribose 5-phosphate | cytosol | 5.4.2.7, 2.7.5.6 | EGBHEG_16090 or EGBHEG_23970 | -
rxn90051_c0 | H2O + 4 ATP + 4 Glucose-1-phosphate -> 4 PPi + 4 ADP + glycogen(n-1) | cytosol | 2.4.1.21 | EGBHEG_22345 | -